Pentose phosphate pathway in Chlamydia psittaci M56
Subsystem of Path2Models BMID000000142469, a genome-scale metabolic model of Chlamydia psittaci M56. It holds 14 reactions and 10 genes.
The model assigns no subsystems; reactions are grouped by the KEGG pathway of their KEGG reaction, so a group may be only a fragment of its pathway. Arrows are two-way because the pipeline did not curate directions.

1. D-fructose-1,6-bisphosphate D-glyceraldehyde-3-phosphate-lyase (glycerone-phosphate-forming) (MNXR2184_i), EC 4.1.2.13
   D-fructofuranose 1,6-bisphosphate(4-) <=> D-glyceraldehyde 3-phosphate + glycerone phosphate  (intracellular)
   Genes: B602_0543

2. Sedoheptulose-7-phosphate:D-glyceraldehyde-3-phosphate glycolaldehyde transferase (MNXR56324_i), EC 2.2.1.1
   sedoheptulose 7-phosphate(2-) + D-glyceraldehyde 3-phosphate <=> D-xylulose 5-phosphate(2-) + D-ribose 5-phosphate  (intracellular)
   Genes: B602_0932

3. D-ribose-5-phosphate aldose-ketose-isomerase (MNXR55894_i), EC 5.3.1.20, 5.3.1.6
   D-ribulose 5-phosphate(2-) <=> D-ribose 5-phosphate  (intracellular)
   Genes: B602_0686

4. D-Ribulose-5-phosphate 3-epimerase (MNXR4653_i), EC 5.1.3.1
   D-xylulose 5-phosphate(2-) <=> D-ribulose 5-phosphate(2-)  (intracellular)
   Genes: B602_0597

5. 6-phospho-D-gluconate:NADP+ 2-oxidoreductase (decarboxylating) (MNXR2793_i), EC 1.1.1.-, 1.1.1.44
   CO(2) + D-ribulose 5-phosphate(2-) + NADPH <=> 6-phosphonatooxy-D-gluconate + NADP(+)  (intracellular)
   Genes: B602_0473

6. 6-Phospho-D-glucono-1,5-lactone lactonohydrolase (MNXR4190_i), EC 3.1.1.31
   H2O + 6-O-phosphono-D-glucono-1,5-lactone <=> H(+) + 6-phosphonatooxy-D-gluconate  (intracellular)
   Genes: B602_0585

7. D-glucose-6-phosphate:NADP+ 1-oxidoreductase (MNXR2456_i), EC 1.1.1.49
   H(+) + 6-O-phosphono-D-glucono-1,5-lactone + NADPH <=> NADP(+) + beta-D-glucose 6-phosphate(2-)  (intracellular)
   Genes: B602_0586

8. alpha-D-Glucose 6-phosphate ketol-isomerase (MNXR6501_i), EC 5.1.3.15, 5.3.1.9
   alpha-D-glucose 6-phosphate(2-) <=> beta-D-glucose 6-phosphate(2-)  (intracellular)
   Genes: B602_0788

9. D-Fructose 6-phosphate:D-glyceraldehyde-3-phosphate glycolaldehyde transferase (MNXR35646_i), EC 2.2.1.1
   D-xylulose 5-phosphate(2-) + D-erythrose 4-phosphate(2-) <=> D-glyceraldehyde 3-phosphate + beta-D-fructofuranose 6-phosphate(2-)  (intracellular)
   Genes: B602_0932

10. sedoheptulose-7-phosphate:D-glyceraldehyde-3-phosphate glyceronetransferase (MNXR35645_i), EC 2.2.1.2
   D-erythrose 4-phosphate(2-) + beta-D-fructofuranose 6-phosphate(2-) <=> sedoheptulose 7-phosphate(2-) + D-glyceraldehyde 3-phosphate  (intracellular)
   Genes: B602_0740

11. ATP:D-fructose-6-phosphate 1-phosphotransferase (MNXR39694_i), EC 2.7.1.11
   H(+) + D-fructofuranose 1,6-bisphosphate(4-) + ADP <=> ATP + beta-D-fructofuranose 6-phosphate(2-)  (intracellular)
   Genes: B602_0654

12. alpha-D-Glucose 6-phosphate ketol-isomerase (MNXR35757_i), EC 5.3.1.9
   beta-D-fructofuranose 6-phosphate(2-) <=> alpha-D-glucose 6-phosphate(2-)  (intracellular)
   Genes: B602_0788

13. D-Fructose-1,6-bisphosphate 1-phosphohydrolase (MNXR39683_i), EC 3.1.3.11
   H2O + D-fructofuranose 1,6-bisphosphate(4-) <=> beta-D-fructofuranose 6-phosphate(2-) + phosphate  (intracellular)
   Genes: B602_0654

14. ADP:D-fructose-6-phosphate 1-phosphotransferase (MNXR39702_i), EC 2.7.1.146
   H(+) + AMP + D-fructofuranose 1,6-bisphosphate(4-) <=> ADP + beta-D-fructofuranose 6-phosphate(2-)  (intracellular)
   Genes: B602_0654

Genes: B602_0543, B602_0654, B602_0788, B602_0932, B602_0686, B602_0597, B602_0473, B602_0585, B602_0586, B602_0740